Cardiolipin Biosynthesis CL(20:3(11Z,14Z,17Z)/18:2(9Z,12Z)/14:0/16:0) (SMP0242665)

Organism: Homo sapiens
Category: Metabolite Pathway / Metabolic

Summary
Cardiolipin (CL) is an important component of the inner mitochondrial membrane where it constitutes about 20% of the total lipid composition. It is essential for the optimal function of numerous enzymes that are involved in mitochondrial energy metabolism (Wikipedia). Cardiolipin biosynthesis occurs mainly in the mitochondria, but there also exists an alternative synthesis route for CDP-diacylglycerol that takes place in the endoplasmic reticulum. This second route may supplement this pathway. All membrane-localized enzymes are coloured dark green in the image. First, dihydroxyacetone phosphate (or glycerone phosphate) from glycolysis is used by the cytosolic enzyme glycerol-3-phosphate dehydrogenase [NAD(+)] to synthesize sn-glycerol 3-phosphate. Second, the mitochondrial outer membrane enzyme glycerol-3-phosphate acyltransferase esterifies an acyl-group to the sn-1 position of sn-glycerol 3-phosphate to form 1-acyl-sn-glycerol 3-phosphate (lysophosphatidic acid or LPA). Third, the enzyme 1-acyl-sn-glycerol-3-phosphate acyltransferase converts LPA into phosphatidic acid (PA or 1,2-diacyl-sn-glycerol 3-phosphate) by esterifying an acyl-group to the sn-2 position of the glycerol backbone. PA is then transferred to the inner mitochondrial membrane to continue cardiolipin synthesis. Fourth, magnesium-dependent phosphatidate cytidylyltransferase catalyzes the conversion of PA into CDP-diacylglycerol. Fifth, CDP-diacylglycerol--glycerol-3-phosphate 3-phosphatidyltransferase synthesizes phosphatidylglycerophosphate (PGP). Sixth, phosphatidylglycerophosphatase and protein-tyrosine phosphatase dephosphorylates PGP to form phosphatidylglycerol (PG). Last, cardiolipin synthase catalyzes the synthesis of cardiolipin by transferring a phosphatidyl group from a second CDP-diacylglycerol to PG. It requires a divalent metal cation cofactor.

Reactions among these elements
1. Dihydroxyacetone phosphate + NADH => Glycerol 3-phosphate + NAD; enzyme: Glycerol-3-phosphate dehydrogenase [NAD(+)], cytoplasmic (GPD1)

Proteins
Glycerol-3-phosphate dehydrogenase [NAD(+)], cytoplasmic (GPD1, P21695); 1-Acyl-sn-glycerol-3-phosphate acyltransferase epsilon (AGPAT5, Q9NUQ2); Phosphatidate cytidylyltransferase 2 (CDS2, O95674); CDP-diacylglycerol--glycerol-3-phosphate 3-phosphatidyltransferase, mitochondrial (PGS1, Q32NB8); Phosphatidylglycerophosphatase and protein-tyrosine phosphatase 1 (PTPMT1, Q8WUK0); Cardiolipin synthase (CRLS1, Q9UJA2); Glycerol-3-phosphate acyltransferase

Genes in the diagram
GPAM

Metabolites
CDP-DG(14:0/16:0); Coenzyme A; Cytidine monophosphate; Cytidine triphosphate; Dihydroxyacetone phosphate; Eicosatrienoyl-CoA; Glycerol 3-phosphate; Hydrogen Ion; Linoleoyl-CoA; NAD; NADH; PG(16:0/16:0); Phosphate; Pyrophosphate; Water

References
PMID 16678169, PMID 21173190, PMID 22409430, PMID 18238778, PMID 16460752, PMID 24549054, PMID 7772607, PMID 14702039, PMID 17974005